One subsystem of 1263004.0 (lanl/friendlyNets), a genome-scale metabolic model of Firmicutes bacterium CAG:137: 48 reactions and 29 genes.
The model file names no subsystems; reactions are grouped by the subsystem or pathway that their identifiers have in BiGG, VMH, KEGG or MetaCyc, so a group may be only a fragment of its pathway.

- XTP + H2O -> XMP + PPi + 2 H+ in the cytosol. XTP pyrophosphohydrolase (EC 3.6.1.-, 3.6.1.19, 3.6.1.66), encoded by CDB29882.1.
- H2O + ATP + L-Glutamine + XMP -> PPi + AMP + L-Glutamate + 3 H+ + GMP in the cytosol. Xanthosine-5'-phosphate:L-glutamine amido-ligase (AMP-forming) (EC 6.3.5.2), encoded by CDB29525.1 or CDB29525.1.
- GMP + H2O -> Guanosine + Phosphate in the cytosol. Guanosine 5'-monophosphate phosphohydrolase (EC 3.1.3.5), encoded by CDB29200.1.
- Phosphate + Guanosine <-> Guanine + Ribose 1-phosphate in the cytosol. guanosine:phosphate alpha-D-ribosyltransferase (EC 2.4.2.1, 2.4.2.15), encoded by CDB29078.1 or CDB30850.1.
- PRPP + Guanine -> PPi + H+ + GMP in the cytosol. GMP:diphosphate 5-phospho-alpha-D-ribosyltransferase (EC 2.4.2.22, 2.4.2.7, 2.4.2.8), encoded by CDB29429.1.
- ATP + H+ + GMP <-> ADP + GDP in the cytosol. ATP:GMP phosphotransferase (EC 2.7.4.8), encoded by CDB30324.1.
- Phosphate + Deoxyguanosine <-> Guanine + deoxyribose-1-phosphate in the cytosol. Deoxyguanosine:orthophosphate ribosyltransferase (EC 2.4.2.1, 2.4.2.4), encoded by CDB29078.1 or CDB30850.1.
- Deoxyadenosine + Phosphate <-> Adenine + deoxyribose-1-phosphate in the cytosol. Deoxyadenosine:orthophosphate ribosyltransferase (EC 2.4.2.1), encoded by CDB29078.1 or CDB30850.1.
- PRPP + Adenine -> PPi + AMP + H+ in the cytosol. AMP:diphosphate phospho-D-ribosyltransferase (EC 2.4.2.7, 2.4.2.8), encoded by CDB29841.1.
- Phosphate + Adenosine <-> Adenine + Ribose 1-phosphate in the cytosol. Adenosine:phosphate alpha-D-ribosyltransferase (EC 2.4.2.1), encoded by CDB29078.1 or CDB30850.1.
- Phosphate + Inosine <-> Ribose 1-phosphate + HYXN in the cytosol. inosine:phosphate alpha-D-ribosyltransferase (EC 2.4.2.1, 2.4.2.15), encoded by CDB29078.1 or CDB30850.1.
- PRPP + HYXN -> PPi + H+ + IMP in the cytosol. IMP:diphosphate phospho-D-ribosyltransferase (EC 2.4.2.8), encoded by CDB29429.1.
- GTP + L-Aspartate + IMP -> Phosphate + GDP + 2 H+ + Adenylosuccinate in the cytosol. IMP:L-aspartate ligase (GDP-forming) (EC 6.3.4.4), encoded by CDB30043.1.
- Adenylosuccinate <-> Fumarate + AMP in the cytosol. N6-(1,2-dicarboxyethyl)AMP AMP-lyase (fumarate-forming) (EC 4.3.2.2), encoded by CDB31022.1 or CDB31022.1.
- SAICAR <-> H+ + Fumarate + AICAR in the cytosol. 1-(5'-Phosphoribosyl)-5-amino-4-(N-succinocarboxamide)-imidazole AMP-lyase (EC 4.3.2.2), encoded by CDB31022.1.
- AICAR + PPi + H+ <-> 5-Amino-4-imidazolecarboxyamide + PRPP in the cytosol. 1-(5'-Phosphoribosyl)-5-amino-4-imidazolecarboxamide:pyrophosphate phosphoribosyltransferase (EC 2.4.2.7), encoded by CDB29841.1.
- H2O + L-Glutamine + PRPP -> 5-Phosphoribosylamine + PPi + L-Glutamate + H+ in the cytosol. 5-phosphoribosylamine:diphosphate phospho-alpha-D-ribosyltransferase (glutamate-amidating) (EC 2.4.2.14), encoded by CDB30984.1 or CDB30985.1.
- ATP + Glycine + 5-Phosphoribosylamine -> ADP + Phosphate + H+ + GAR in the cytosol. 5-Phospho-D-ribosylamine:glycine ligase (ADP-forming) (EC 6.3.4.13), encoded by CDB31051.1.
- 10-Formyltetrahydrofolate + GAR <-> H+ + Tetrahydrofolate + N-Formyl-GAR in the cytosol. 10-Formyltetrahydrofolate:5'-phosphoribosylglycinamide formyltransferase (EC 2.1.2.2), encoded by CDB31019.1.
- 10-Formyltetrahydrofolate + AICAR <-> Tetrahydrofolate + FAICAR in the cytosol. 10-Formyltetrahydrofolate:5'-phosphoribosyl-5-amino-4-imidazolecarboxamide formyltransferase (EC 2.1.2.3), encoded by CDB31050.1.
- H2O + IMP <-> FAICAR in the cytosol. IMP 1,2-hydrolase (decyclizing) (EC 2.1.2.3, 3.5.4.10), encoded by CDB31020.1.
- H2O + ATP + L-Glutamine + N-Formyl-GAR -> ADP + Phosphate + L-Glutamate + H+ + 5'-Phosphoribosylformylglycinamidine in the cytosol. 5'-Phosphoribosylformylglycinamide:L-glutamine amido-ligase (ADP-forming) (EC 6.3.5.3), encoded by CDB31081.1 and CDB31081.1.
- 5'-Phosphoribosylformylglycinamidine + ATP -> AIR + ADP + Phosphate + H+ in the cytosol. 2-(Formamido)-N1-(5-phosphoribosyl)acetamidine cyclo-ligase (ADP-forming) (EC 6.3.3.1), encoded by CDB31018.1.
- H2O + IMP -> Phosphate + Inosine in the cytosol. Inosine 5'-monophosphate phosphohydrolase (EC 3.1.3.5, 3.1.3.99), encoded by CDB29200.1.
- H2O + NAD + IMP <-> NADH + H+ + XMP in the cytosol. IMP:NAD+ oxidoreductase (EC 1.1.1.205), encoded by CDB30740.1.
- H2O + XMP -> Xanthosine + Phosphate in the cytosol. Xanthosine 5'-phosphate phosphohydrolase (EC 3.1.3.5), encoded by CDB29200.1.
- Phosphate + Xanthosine <-> XAN + Ribose 1-phosphate in the cytosol. Xanthosine:orthophosphate ribosyltransferase (EC 2.4.2.-, 2.4.2.1), encoded by CDB29078.1 or CDB30850.1.
- Deoxyinosine + Phosphate <-> HYXN + deoxyribose-1-phosphate in the cytosol. Deoxyinosine:orthophosphate ribosyltransferase (EC 2.4.2.1, 2.4.2.4), encoded by CDB29078.1 or CDB30850.1.
- Guanosine 3',5'-bis(diphosphate) + H2O -> GDP + PPi in the cytosol. guanosine-3',5'-bis(diphosphate) 3'-diphosphohydrolase (EC 3.1.7.2), encoded by CDB30233.1.
- ITP + H2O -> PPi + 2 H+ + IMP in the cytosol. Inosine 5'-triphosphate pyrophosphohydrolase (EC 3.6.1.-, 3.6.1.19, 3.6.1.8), encoded by CDB29882.1.
- ATP + AMP + H+ <-> 2 ADP in the cytosol. ATP:AMP phosphotransferase (EC 2.7.4.3), encoded by CDB29387.1.
- dGMP + H2O -> Deoxyguanosine + Phosphate in the cytosol. 2'-Deoxyguanosine 5'-monophosphate phosphohydrolase (EC 3.1.3.5), encoded by CDB29200.1.
- GTP + trdrd -> H2O + dGTP + trdox in the cytosol. 2'-Deoxyguanosine 5'-triphosphate:oxydized-thioredoxin 2'-oxidoreductase (EC 1.17.4.2), encoded by CDB31196.1.
- dGTP + Pyruvate <-> dGDP + Phosphoenolpyruvate + H+ in the cytosol. dGTP:pyruvate 2-O-phosphotransferase (EC 2.7.1.40), encoded by CDB31324.1.
- Pyruvate + dATP <-> Phosphoenolpyruvate + H+ + dADP in the cytosol. dATP:pyruvate 2-O-phosphotransferase (EC 2.7.1.40), encoded by CDB31324.1.
- dAMP + ATP + H+ <-> ADP + dADP in the cytosol. ATP:dAMP phosphotransferase (EC 2.7.4.11, 2.7.4.3), encoded by CDB29387.1.
- ATP + H+ + dGMP <-> ADP + dGDP in the cytosol. ATP:(d)GMP phosphotransferase (EC 2.7.4.12, 2.7.4.8), encoded by CDB30324.1.
- H2O + AMP -> Adenosine + Phosphate in the cytosol. Adenosine 5'-monophosphate phosphohydrolase (EC 3.1.3.5), encoded by CDB29200.1.
- 5-phosphoribosyl-5-carboxyaminoimidazole <-> 5'-Phosphoribosyl-4-carboxy-5-aminoimidazole in the cytosol. 5-carboxyamino-1-(5-phospho-D-ribosyl)imidazole carboxymutase (EC 5.4.99.18), encoded by CDB30982.1.
- 5'-Phosphoribosyl-4-carboxy-5-aminoimidazole + ATP + L-Aspartate -> SAICAR + ADP + Phosphate + H+ in the cytosol. 1-(5-Phosphoribosyl)-5-amino-4-carboxyimidazole:L-aspartate ligase (ADP-forming) (EC 6.3.2.6), encoded by CDB30983.1.
- Pyruvate + GTP -> GDP + Phosphoenolpyruvate + H+ in the cytosol. GTP:pyruvate 2-O-phosphotransferase (EC 2.7.1.40), encoded by CDB31324.1.
- ATP + GTP -> Guanosine 5'-triphosphate,3'-diphosphate + AMP + 2 H+ in the cytosol. ATP:GTP 3'-diphosphotransferase (EC 2.7.6.5), encoded by CDB30233.1 or CDB31002.1 or CDB29871.1.
- H2O + GTP -> Phosphate + GDP + H+ in the cytosol. GTP phosphohydrolase (vesicle-releasing) (EC 3.6.1.15, 3.6.1.5, 3.6.5.1), encoded by CDB30116.1.
- H2O + dAMP -> Phosphate + Deoxyadenosine in the cytosol. 2'-Deoxyadenosine 5'-monophosphate phosphohydrolase (EC 3.1.3.5), encoded by CDB29200.1.
- GDP + trdrd -> H2O + dGDP + trdox in the cytosol. 2'-Deoxyguanosine 5'-diphosphate:oxidized-thioredoxin 2'-oxidoreductase (EC 1.17.4.1), encoded by CDB30030.1.
- dITP + H2O -> dIMP + PPi + 2 H+ in the cytosol. 2'-Deoxyinosine-5'-triphosphate pyrophosphohydrolase (EC 3.6.1.-, 3.6.1.19), encoded by CDB29882.1.
- ATP + trdrd -> H2O + dATP + trdox in the cytosol. 2'-Deoxyadenosine 5'-triphosphate:oxydized-thioredoxin 2'-oxidoreductase (EC 1.17.4.2), encoded by CDB31196.1.
- 5-Hydroxy-2-oxo-4-ureido-2,5-dihydro-1H-imidazole-5-carboxylate -> (R)-Allantoin + CO2 in the cytosol. rxn04457, no gene assigned.

Genes: CDB29429.1, CDB29078.1, CDB30850.1, CDB31022.1, CDB29841.1, CDB29882.1, CDB30233.1, CDB29387.1, CDB29200.1, CDB31324.1, CDB29525.1, CDB31196.1, CDB30984.1, CDB30985.1, CDB30043.1, CDB30324.1, CDB30983.1, CDB31020.1, CDB30982.1, CDB31051.1, CDB31002.1, CDB29871.1, CDB31018.1, CDB31050.1, CDB30740.1, CDB30116.1, CDB31081.1, CDB30030.1, CDB31019.1

Subsystem: Purine metabolism